One subsystem of AGORA2 Staphylococcus aureus subsp aureus str JKD6009, a genome-scale metabolic model of Staphylococcus aureus subsp aureus str JKD6009, version 2.01: 5 reactions and 5 genes.

1. acetolactate decarboxylase, EC 4.1.1.5
   (S)-2-Acetolactate + H+ → (R)-Acetoin + CO2  (cytosol)
   Genes: SA009_RS08945 or SA009_RS00985

2. acetoin dehydrogenase complex, EC 2.3.1.190
   (R)-Acetoin + CoA + NAD+ ⇌ Acetaldehyde + Acetyl-CoA + H+ + NADH  (cytosol)

3. R R butanediol dehydrogenase, EC 1.1.1.4
   R R 2 3 Butanediol + NAD+ ⇌ (R)-Acetoin + H+ + NADH  (cytosol)
   Genes: SA009_RS11450

4. acyl-CoA dehydrogenase (butanoyl-CoA), EC 1.3.8.1
   crotonoyl-CoA(4-) + H+ + NADH ⇌ Butanoyl-CoA + NAD+  (cytosol)
   Genes: SA009_RS01115 or SA009_RS03675

5. acyl-CoA dehydrogenase (hexanoyl-CoA), EC 1.3.8.1
   H+ + trans-Hex-2-enoyl-CoA + NADH ⇌ Hexanoyl-CoA (n-C6:0CoA) + NAD+  (cytosol)
   Genes: SA009_RS01115

Subsystem: Butanoate metabolism